A KEGG organism pathway
Organism: Sporomusa carbonis (Prokaryotes > Bacteria > other Bacillota > Sporomusa) (part 1 of 2)
The steps and any description are KEGG's general ones. This genome's genes are matched to them by orthology.

Reaction sequence 1:
(1) Pyruvate <=> (S)-2-Acetolactate. (S)-2-Acetolactate + CO2 <=> 2 Pyruvate (R00226, EC 2.2.1.6). Catalysed by acetolactate synthase I/II/III large subunit: ilvB_1 (SCACP_05580), ilvB1 (SCACP_12170), ilvB_2 (SCACP_39270); acetolactate synthase I/III small subunit: ilvH_1 (SCACP_05590), ilvH_2 (SCACP_39330).
(2) (S)-2-Acetolactate <=> 3-Hydroxy-3-methyl-2-oxobutanoic acid (R05071, EC 1.1.1.86). Catalysed by ketol-acid reductoisomerase: ilvC_1 (SCACP_04860), ilvC_2 (SCACP_39320).
(3) 3-Hydroxy-3-methyl-2-oxobutanoic acid <=> (R)-2,3-Dihydroxy-3-methylbutanoate. (R)-2,3-Dihydroxy-3-methylbutanoate + NADP+ <=> 3-Hydroxy-3-methyl-2-oxobutanoic acid + NADPH + H+ (R04440, EC 1.1.1.86). Catalysed by ketol-acid reductoisomerase: ilvC_1, ilvC_2.
- Alternative to steps 2-3: (S)-2-Acetolactate => (R)-2,3-Dihydroxy-3-methylbutanoate. (R)-2,3-Dihydroxy-3-methylbutanoate + NADP+ <=> (S)-2-Acetolactate + NADPH + H+ (R04439, EC 1.1.1.86). Catalysed by ketol-acid reductoisomerase: ilvC_1, ilvC_2.
(4) (R)-2,3-Dihydroxy-3-methylbutanoate <=> 3-Methyl-2-oxobutanoic acid. (R)-2,3-Dihydroxy-3-methylbutanoate <=> 3-Methyl-2-oxobutanoic acid + H2O (R04441, EC 4.2.1.9). Catalysed by dihydroxy-acid dehydratase: ilvD_1 (SCACP_00310), ilvD_2 (SCACP_00500), ilvD_3 (SCACP_00690), ilvD_4 (SCACP_01220), ilvD_5 (SCACP_01320), ilvD_6 (SCACP_04880), ilvD_7 (SCACP_35020), ilvD_8 (SCACP_35270), ilvD_9 (SCACP_35650).
(5) 3-Methyl-2-oxobutanoic acid <=> L-Valine. L-Valine + 2-Oxoglutarate <=> 3-Methyl-2-oxobutanoic acid + L-Glutamate (R01214, EC 2.6.1.42). Catalysed by branched-chain amino acid aminotransferase: ilvK (SCACP_04760), ilvE (SCACP_13040).
(6) New starting compound: 2-Oxobutanoate <=> (S)-2-Aceto-2-hydroxybutanoate. Pyruvate + 2-Oxobutanoate <=> (S)-2-Aceto-2-hydroxybutanoate + CO2 (R08648, EC 2.2.1.6). Catalysed by acetolactate synthase I/II/III large subunit: ilvB_1, ilvB1, ilvB_2; acetolactate synthase I/III small subunit: ilvH_1, ilvH_2.
(7) (S)-2-Aceto-2-hydroxybutanoate <=> (R)-3-Hydroxy-3-methyl-2-oxopentanoate (R05069, EC 1.1.1.86). Catalysed by ketol-acid reductoisomerase: ilvC_1, ilvC_2.
(8) (R)-3-Hydroxy-3-methyl-2-oxopentanoate <=> (R)-2,3-Dihydroxy-3-methylpentanoate. (R)-2,3-Dihydroxy-3-methylpentanoate + NADP+ <=> (R)-3-Hydroxy-3-methyl-2-oxopentanoate + NADPH + H+ (R05068, EC 1.1.1.86). Catalysed by ketol-acid reductoisomerase: ilvC_1, ilvC_2.
(9) (R)-2,3-Dihydroxy-3-methylpentanoate <=> (S)-3-Methyl-2-oxopentanoic acid. (R)-2,3-Dihydroxy-3-methylpentanoate <=> (S)-3-Methyl-2-oxopentanoic acid + H2O (R05070, EC 4.2.1.9). Catalysed by dihydroxy-acid dehydratase: ilvD_1, ilvD_2, ilvD_3, ilvD_4, ilvD_5, ilvD_6, ilvD_7, ilvD_8, ilvD_9.
(10) (S)-3-Methyl-2-oxopentanoic acid <=> L-Isoleucine. L-Isoleucine + 2-Oxoglutarate <=> (S)-3-Methyl-2-oxopentanoic acid + L-Glutamate (R02199, EC 2.6.1.42). Catalysed by branched-chain amino acid aminotransferase: ilvK, ilvE.

Reaction sequence 2:
(1) 5-Phospho-alpha-D-ribose 1-diphosphate <=> 1-(5-Phospho-D-ribosyl)-ATP. 1-(5-Phospho-D-ribosyl)-ATP + Diphosphate <=> ATP + 5-Phospho-alpha-D-ribose 1-diphosphate (R01071, EC 2.4.2.17). Catalysed by ATP phosphoribosyltransferase: hisG (SCACP_27240); ATP phosphoribosyltransferase regulatory subunit: hisZ (SCACP_27270).
(2) 1-(5-Phospho-D-ribosyl)-ATP <=> Phosphoribosyl-AMP. 1-(5-Phospho-D-ribosyl)-ATP + H2O <=> Phosphoribosyl-AMP + Diphosphate (R04035, EC 3.6.1.31). Catalysed by phosphoribosyl-AMP cyclohydrolase / phosphoribosyl-ATP pyrophosphohydrolase: hisI (SCACP_27170).
(3) Phosphoribosyl-AMP <=> 5-(5-Phospho-D-ribosylaminoformimino)-1-(5-phosphoribosyl)-imidazole-4-carboxamide. Phosphoribosyl-AMP + H2O <=> 5-(5-Phospho-D-ribosylaminoformimino)-1-(5-phosphoribosyl)-imidazole-4-carboxamide (R04037, EC 3.5.4.19). Catalysed by phosphoribosyl-AMP cyclohydrolase / phosphoribosyl-ATP pyrophosphohydrolase: hisI.
(4) 5-(5-Phospho-D-ribosylaminoformimino)-1-(5-phosphoribosyl)-imidazole-4-carboxamide <=> N-(5'-Phospho-D-1'-ribulosylformimino)-5-amino-1-(5''-phospho-D-ribosyl)-4-imidazolecarboxamide (R04640, EC 5.3.1.16). Catalysed by phosphoribosylformimino-5-aminoimidazole carboxamide ribotide isomerase: hisA (SCACP_27190).
(5) N-(5'-Phospho-D-1'-ribulosylformimino)-5-amino-1-(5''-phospho-D-ribosyl)-4-imidazolecarboxamide <=> D-erythro-1-(Imidazol-4-yl)glycerol 3-phosphate. N-(5'-Phospho-D-1'-ribulosylformimino)-5-amino-1-(5''-phospho-D-ribosyl)-4-imidazolecarboxamide + L-Glutamine <=> D-erythro-1-(Imidazol-4-yl)glycerol 3-phosphate + 1-(5'-Phosphoribosyl)-5-amino-4-imidazolecarboxamide + L-Glutamate (R04558, EC 4.3.2.10). Catalysed by imidazole glycerol-phosphate synthase subunit HisF: hisF (SCACP_27180); imidazole glycerol-phosphate synthase subunit HisH: hisH (SCACP_27200).
(6) D-erythro-1-(Imidazol-4-yl)glycerol 3-phosphate <=> 3-(Imidazol-4-yl)-2-oxopropyl phosphate. D-erythro-1-(Imidazol-4-yl)glycerol 3-phosphate <=> 3-(Imidazol-4-yl)-2-oxopropyl phosphate + H2O (R03457, EC 4.2.1.19). Catalysed by imidazoleglycerol-phosphate dehydratase: hisB (SCACP_27210).
(7) 3-(Imidazol-4-yl)-2-oxopropyl phosphate <=> L-Histidinol phosphate. L-Histidinol phosphate + 2-Oxoglutarate <=> 3-(Imidazol-4-yl)-2-oxopropyl phosphate + L-Glutamate (R03243, EC 2.6.1.9). Catalysed by histidinol-phosphate aminotransferase: hisC_2 (SCACP_27220), hisC_4 (SCACP_35940).
(8) L-Histidinol phosphate <=> L-Histidinol. L-Histidinol phosphate + H2O <=> L-Histidinol + Orthophosphate (R03013, EC 3.1.3.15). Catalysed by histidinol-phosphatase (PHP family): hisK (SCACP_33380), SCACP_36020.
(9) L-Histidinol <=> L-Histidinal. L-Histidinol + NAD+ <=> L-Histidinal + NADH + H+ (R03012, EC 1.1.1.23). Catalysed by histidinol dehydrogenase: hisD (SCACP_27230).
(10) L-Histidinal <=> L-Histidine. L-Histidinal + H2O + NAD+ <=> L-Histidine + NADH + H+ (R01163, EC 1.1.1.23). Catalysed by histidinol dehydrogenase: hisD.

Reaction sequence 3:
(1) D-Glyceraldehyde 3-phosphate + Pyruvate <=> 1-Deoxy-D-xylulose 5-phosphate. Pyruvate + D-Glyceraldehyde 3-phosphate <=> 1-Deoxy-D-xylulose 5-phosphate + CO2 (R05636, EC 2.2.1.7). Catalysed by 1-deoxy-D-xylulose-5-phosphate synthase: dxs (SCACP_19280).
(2) 1-Deoxy-D-xylulose 5-phosphate <=> 2-C-Methyl-D-erythritol 4-phosphate. 2-C-Methyl-D-erythritol 4-phosphate + NADP+ <=> 1-Deoxy-D-xylulose 5-phosphate + NADPH + H+ (R05688, EC 1.1.1.267). Catalysed by 1-deoxy-D-xylulose-5-phosphate reductoisomerase: dxr (SCACP_16510).
(3) 2-C-Methyl-D-erythritol 4-phosphate <=> 4-(Cytidine 5'-diphospho)-2-C-methyl-D-erythritol. 2-C-Methyl-D-erythritol 4-phosphate + CTP <=> 4-(Cytidine 5'-diphospho)-2-C-methyl-D-erythritol + Diphosphate (R05633, EC 2.7.7.60). Catalysed by 2-C-methyl-D-erythritol 4-phosphate cytidylyltransferase / 2-C-methyl-D-erythritol 2,4-cyclodiphosphate synthase: ispDF (SCACP_03870).
(4) 4-(Cytidine 5'-diphospho)-2-C-methyl-D-erythritol <=> 2-Phospho-4-(cytidine 5'-diphospho)-2-C-methyl-D-erythritol. 4-(Cytidine 5'-diphospho)-2-C-methyl-D-erythritol + ATP <=> 2-Phospho-4-(cytidine 5'-diphospho)-2-C-methyl-D-erythritol + ADP (R05634, EC 2.7.1.148). Catalysed by 4-diphosphocytidyl-2-C-methyl-D-erythritol kinase: ispE (SCACP_02530).
(5) 2-Phospho-4-(cytidine 5'-diphospho)-2-C-methyl-D-erythritol <=> 2-C-Methyl-D-erythritol 2,4-cyclodiphosphate. 2-Phospho-4-(cytidine 5'-diphospho)-2-C-methyl-D-erythritol <=> 2-C-Methyl-D-erythritol 2,4-cyclodiphosphate + CMP (R05637, EC 4.6.1.12). Catalysed by 2-C-methyl-D-erythritol 4-phosphate cytidylyltransferase / 2-C-methyl-D-erythritol 2,4-cyclodiphosphate synthase: ispDF.
(6) 2-C-Methyl-D-erythritol 2,4-cyclodiphosphate <=> 1-Hydroxy-2-methyl-2-butenyl 4-diphosphate. 2-C-Methyl-D-erythritol 2,4-cyclodiphosphate + 2 Reduced ferredoxin <=> 1-Hydroxy-2-methyl-2-butenyl 4-diphosphate + H2O + 2 Oxidized ferredoxin (R08689, EC 1.17.7.1). Catalysed by (E)-4-hydroxy-3-methylbut-2-enyl-diphosphate synthase: ispG (SCACP_16530). Alternatively: 1-Hydroxy-2-methyl-2-butenyl 4-diphosphate + H2O + Oxidized flavodoxin <=> 2-C-Methyl-D-erythritol 2,4-cyclodiphosphate + Reduced flavodoxin (R10859, EC 1.17.7.3). Catalysed by (E)-4-hydroxy-3-methylbut-2-enyl-diphosphate synthase: ispG.
(7) 1-Hydroxy-2-methyl-2-butenyl 4-diphosphate <=> Isopentenyl diphosphate. 1-Hydroxy-2-methyl-2-butenyl 4-diphosphate + 2 Reduced ferredoxin + 2 H+ <=> Isopentenyl diphosphate + 2 Oxidized ferredoxin + H2O (R05884, EC 1.17.7.4). Catalysed by 4-hydroxy-3-methylbut-2-en-1-yl diphosphate reductase: ispH (SCACP_18740).
(8) Isopentenyl diphosphate <=> Dimethylallyl diphosphate (R01123, EC 5.3.3.2). Catalysed by isopentenyl-diphosphate Delta-isomerase: fni (SCACP_18730).

Reaction sequence 4:
(1) L-Aspartate <=> 4-Phospho-L-aspartate. ATP + L-Aspartate <=> ADP + 4-Phospho-L-aspartate (R00480, EC 2.7.2.4). Catalysed by aspartate kinase: SCACP_16780, lysC (SCACP_23360).
(2) 4-Phospho-L-aspartate <=> L-Aspartate 4-semialdehyde. L-Aspartate 4-semialdehyde + Orthophosphate + NADP+ <=> 4-Phospho-L-aspartate + NADPH + H+ (R02291, EC 1.2.1.11). Catalysed by aspartate-semialdehyde dehydrogenase: asd (SCACP_16770).
(3) L-Aspartate 4-semialdehyde <=> (2S,4S)-4-Hydroxy-2,3,4,5-tetrahydrodipicolinate. L-Aspartate 4-semialdehyde + Pyruvate <=> (2S,4S)-4-Hydroxy-2,3,4,5-tetrahydrodipicolinate + H2O (R10147, EC 4.3.3.7). Catalysed by 4-hydroxy-tetrahydrodipicolinate synthase: dapA_1 (SCACP_16790), dapA_2 (SCACP_36510).
(4) (2S,4S)-4-Hydroxy-2,3,4,5-tetrahydrodipicolinate <=> 2,3,4,5-Tetrahydrodipicolinate. 2,3,4,5-Tetrahydrodipicolinate + NAD+ + H2O <=> (2S,4S)-4-Hydroxy-2,3,4,5-tetrahydrodipicolinate + NADH + H+ (R04198, EC 1.17.1.8). Catalysed by 4-hydroxy-tetrahydrodipicolinate reductase: dapB (SCACP_16760). Alternatively: 2,3,4,5-Tetrahydrodipicolinate + NADP+ + H2O <=> (2S,4S)-4-Hydroxy-2,3,4,5-tetrahydrodipicolinate + NADPH + H+ (R04199, EC 1.17.1.8). Catalysed by 4-hydroxy-tetrahydrodipicolinate reductase: dapB.
(5) 2,3,4,5-Tetrahydrodipicolinate <=> LL-2,6-Diaminoheptanedioate. LL-2,6-Diaminoheptanedioate + 2-Oxoglutarate <=> 2,3,4,5-Tetrahydrodipicolinate + L-Glutamate + H2O (R07613, EC 2.6.1.83). Catalysed by LL-diaminopimelate aminotransferase: dapL_1 (SCACP_00930), dapL_2 (SCACP_17560).
(6) LL-2,6-Diaminoheptanedioate <=> meso-2,6-Diaminoheptanedioate (R02735, EC 5.1.1.7). Catalysed by diaminopimelate epimerase: dapF (SCACP_18180).
(7) meso-2,6-Diaminoheptanedioate <=> L-Lysine. meso-2,6-Diaminoheptanedioate <=> L-Lysine + CO2 (R00451, EC 4.1.1.20). Catalysed by diaminopimelate decarboxylase: lysA (SCACP_28770).

Reaction sequence 5:
(1) Phosphoenolpyruvate + D-Erythrose 4-phosphate <=> 2-Dehydro-3-deoxy-D-arabino-heptonate 7-phosphate. Phosphoenolpyruvate + D-Erythrose 4-phosphate + H2O <=> 2-Dehydro-3-deoxy-D-arabino-heptonate 7-phosphate + Orthophosphate (R01826, EC 2.5.1.54). Catalysed by 3-deoxy-7-phosphoheptulonate synthase: aroF_1 (SCACP_18810), aroF_2 (SCACP_22880), aroF_3 (SCACP_23080).
(2) 2-Dehydro-3-deoxy-D-arabino-heptonate 7-phosphate <=> 3-Dehydroquinate. 2-Dehydro-3-deoxy-D-arabino-heptonate 7-phosphate <=> 3-Dehydroquinate + Orthophosphate (R03083, EC 4.2.3.4). Catalysed by 3-dehydroquinate synthase: aroB (SCACP_14620).
(3) 3-Dehydroquinate <=> 3-Dehydroshikimate. 3-Dehydroquinate <=> 3-Dehydroshikimate + H2O (R03084, EC 4.2.1.10). Catalysed by 3-dehydroquinate dehydratase II: yqhS (SCACP_19500).
(4) 3-Dehydroshikimate <=> Shikimate. Shikimate + NADP+ <=> 3-Dehydroshikimate + NADPH + H+ (R02413, EC 1.1.1.25). Catalysed by shikimate dehydrogenase: aroE (SCACP_14440).
(5) Shikimate <=> Shikimate 3-phosphate. ATP + Shikimate <=> ADP + Shikimate 3-phosphate (R02412, EC 2.7.1.71). Catalysed by shikimate kinase: aroK_1 (SCACP_14610), aroK_2 (SCACP_29330).
(6) Shikimate 3-phosphate <=> 5-O-(1-Carboxyvinyl)-3-phosphoshikimate. Phosphoenolpyruvate + Shikimate 3-phosphate <=> Orthophosphate + 5-O-(1-Carboxyvinyl)-3-phosphoshikimate (R03460, EC 2.5.1.19). Catalysed by 3-phosphoshikimate 1-carboxyvinyltransferase: aroA1 (SCACP_18800).
(7) 5-O-(1-Carboxyvinyl)-3-phosphoshikimate <=> Chorismate. 5-O-(1-Carboxyvinyl)-3-phosphoshikimate <=> Chorismate + Orthophosphate (R01714, EC 4.2.3.5). Catalysed by chorismate synthase: aroC (SCACP_14580).

Reaction sequence 6:
(1) Chorismate <=> Anthranilate. Chorismate + Ammonia <=> Anthranilate + Pyruvate + H2O (R00985, EC 4.1.3.27). Catalysed by anthranilate synthase component I: trpE (SCACP_22540); anthranilate synthase component II: pabA_2 (SCACP_22530). Alternatively: Chorismate + L-Glutamine <=> Anthranilate + Pyruvate + L-Glutamate (R00986, EC 4.1.3.27). Catalysed by anthranilate synthase component I: trpE; anthranilate synthase component II: pabA_2.
(2) Anthranilate <=> N-(5-Phospho-D-ribosyl)anthranilate. N-(5-Phospho-D-ribosyl)anthranilate + Diphosphate <=> Anthranilate + 5-Phospho-alpha-D-ribose 1-diphosphate (R01073, EC 2.4.2.18). Catalysed by anthranilate phosphoribosyltransferase: trpD (SCACP_22590).
(3) N-(5-Phospho-D-ribosyl)anthranilate <=> 1-(2-Carboxyphenylamino)-1-deoxy-D-ribulose 5-phosphate (R03509, EC 5.3.1.24). Catalysed by phosphoribosylanthranilate isomerase: trpF (SCACP_22580).
(4) 1-(2-Carboxyphenylamino)-1-deoxy-D-ribulose 5-phosphate <=> Indoleglycerol phosphate. 1-(2-Carboxyphenylamino)-1-deoxy-D-ribulose 5-phosphate <=> Indoleglycerol phosphate + CO2 + H2O (R03508, EC 4.1.1.48). Catalysed by indole-3-glycerol phosphate synthase: trpC (SCACP_22570).
(5) Indoleglycerol phosphate <=> L-Tryptophan. L-Serine + Indoleglycerol phosphate <=> L-Tryptophan + D-Glyceraldehyde 3-phosphate + H2O (R02722, EC 4.2.1.20). Catalysed by tryptophan synthase alpha chain: trpA (SCACP_22550); tryptophan synthase beta chain: trpB (SCACP_22560).

Reaction sequence 7:
(1) L-Aspartate <=> 4-Phospho-L-aspartate. Reaction R00480 (SCACP_16780, lysC), as in step 1 of reaction sequence 4.
(2) 4-Phospho-L-aspartate <=> L-Aspartate 4-semialdehyde. Reaction R02291 (asd), as in step 2 of reaction sequence 4.
(3) L-Aspartate 4-semialdehyde <=> L-Homoserine. L-Homoserine + NAD+ <=> L-Aspartate 4-semialdehyde + NADH + H+ (R01773, EC 1.1.1.3). Catalysed by homoserine dehydrogenase: hom (SCACP_18630). Alternatively: L-Homoserine + NADP+ <=> L-Aspartate 4-semialdehyde + NADPH + H+ (R01775, EC 1.1.1.3). Catalysed by homoserine dehydrogenase: hom.
(4) L-Homoserine <=> O-Phospho-L-homoserine. ATP + L-Homoserine <=> ADP + O-Phospho-L-homoserine (R01771, EC 2.7.1.39). Catalysed by homoserine kinase: thrB (SCACP_18620).
(5) O-Phospho-L-homoserine <=> L-Threonine. O-Phospho-L-homoserine + H2O <=> L-Threonine + Orthophosphate (R01466, EC 4.2.3.1). Catalysed by threonine synthase: thrC_1 (SCACP_24170), thrC_2 (SCACP_35490).

Reaction sequence 8:
(1) 3-Methyl-2-oxobutanoic acid + Acetyl-CoA <=> alpha-Isopropylmalate. alpha-Isopropylmalate + CoA <=> Acetyl-CoA + 3-Methyl-2-oxobutanoic acid + H2O (R01213, EC 2.3.3.13). Catalysed by 2-isopropylmalate synthase: leuA_2 (SCACP_39310).
(2) alpha-Isopropylmalate <=> (2R,3S)-3-Isopropylmalate. alpha-Isopropylmalate <=> 2-Isopropylmaleate + H2O (R03968, EC 4.2.1.33). Catalysed by 3-isopropylmalate/(R)-2-methylmalate dehydratase large subunit: hacA (SCACP_29100), leuC_1 (SCACP_29200), dmdA (SCACP_39300); 3-isopropylmalate/(R)-2-methylmalate dehydratase small subunit: dmdB_1 (SCACP_29090), dmdB_2 (SCACP_29190), dmdB_3 (SCACP_39290). Then: (2R,3S)-3-Isopropylmalate <=> 2-Isopropylmaleate + H2O (R04001, EC 4.2.1.33). Catalysed by 3-isopropylmalate/(R)-2-methylmalate dehydratase large subunit: hacA, leuC_1, dmdA; 3-isopropylmalate/(R)-2-methylmalate dehydratase small subunit: dmdB_1, dmdB_2, dmdB_3.
(3) (2R,3S)-3-Isopropylmalate => 4-Methyl-2-oxopentanoate. (2R,3S)-3-Isopropylmalate + NAD+ <=> (2S)-2-Isopropyl-3-oxosuccinate + NADH + H+ (R04426, EC 1.1.1.85). Catalysed by 3-isopropylmalate dehydrogenase: leuB (SCACP_39280). Then: 4-Methyl-2-oxopentanoate + CO2 <=> (2S)-2-Isopropyl-3-oxosuccinate (R01652). Non-enzymatic.

Reaction sequence 9:
(1) D-Glucose 1-phosphate <=> dTDP-glucose. dTTP + D-Glucose 1-phosphate <=> Diphosphate + dTDP-glucose (R02328, EC 2.7.7.24). Catalysed by glucose-1-phosphate thymidylyltransferase: rmlA_1 (SCACP_11830).
(2) dTDP-glucose <=> dTDP-4-oxo-6-deoxy-D-glucose. dTDP-glucose <=> dTDP-4-oxo-6-deoxy-D-glucose + H2O (R06513, EC 4.2.1.46). Catalysed by dTDP-glucose 4,6-dehydratase: rffG (SCACP_11820).
(3) dTDP-4-oxo-6-deoxy-D-glucose <=> dTDP-4-dehydro-beta-L-rhamnose (R06514, EC 5.1.3.13). Catalysed by dTDP-4-dehydrorhamnose 3,5-epimerase: rfbC (SCACP_11840).
(4) dTDP-4-dehydro-beta-L-rhamnose <=> dTDP-L-rhamnose. dTDP-L-rhamnose + NADP+ <=> dTDP-4-dehydro-beta-L-rhamnose + NADPH + H+ (R02777, EC 1.1.1.133). Catalysed by dTDP-4-dehydrorhamnose reductase: rmlD (SCACP_11850).

Reaction sequence 10:
(1) Dimethylallyl diphosphate + Isopentenyl diphosphate <=> Geranyl diphosphate. Dimethylallyl diphosphate + Isopentenyl diphosphate <=> Diphosphate + Geranyl diphosphate (R01658, EC 2.5.1.1). Catalysed by geranylgeranyl diphosphate synthase, type II: SCACP_19300.
(2) Geranyl diphosphate + Isopentenyl diphosphate <=> trans,trans-Farnesyl diphosphate. Geranyl diphosphate + Isopentenyl diphosphate <=> Diphosphate + trans,trans-Farnesyl diphosphate (R02003, EC 2.5.1.10). Catalysed by geranylgeranyl diphosphate synthase, type II: SCACP_19300.
(3) trans,trans-Farnesyl diphosphate + Isopentenyl diphosphate <=> Geranylgeranyl diphosphate. trans,trans-Farnesyl diphosphate + Isopentenyl diphosphate <=> Diphosphate + Geranylgeranyl diphosphate (R02061, EC 2.5.1.29). Catalysed by geranylgeranyl diphosphate synthase, type II: SCACP_19300.

Reaction sequence 11:
(1) Siroheme <=> 12,18-Didecarboxysiroheme. Siroheme <=> 12,18-Didecarboxysiroheme + 2 CO2 (R12000, EC 4.1.1.111). Catalysed by siroheme decarboxylase: SCACP_12620, SCACP_12630.
(2) 12,18-Didecarboxysiroheme <=> Fe-coproporphyrin III (R12001). Catalysed by Fe-coproporphyrin III synthase: mftC_1 (SCACP_14210).
(3) Fe-coproporphyrin III <=> Heme. Fe-coproporphyrin III + 2 S-Adenosyl-L-methionine <=> Heme + 2 CO2 + 2 5'-Deoxyadenosine + 2 L-Methionine (R12002, EC 1.3.98.6). Catalysed by AdoMet-dependent heme synthase: mftC_2 (SCACP_14220).

Reaction sequence 12:
(1) L-Serine <=> O-Acetyl-L-serine. L-Serine + Acetyl-CoA <=> O-Acetyl-L-serine + CoA (R00586, EC 2.3.1.30). Catalysed by serine O-acetyltransferase: cysE (SCACP_03900).
(2) O-Acetyl-L-serine + Hydrogen sulfide <=> L-Cysteine. O-Acetyl-L-serine + Hydrogen sulfide <=> L-Cysteine + Acetate (R00897, EC 2.5.1.47). Catalysed by cysteine synthase: cysK1_1 (SCACP_07340), cysK1_2 (SCACP_28090).

Reaction sequence 13 (genes listed for only part of it):
(1) GTP <=> 2,5-Diamino-6-(5-phospho-D-ribosylamino)pyrimidin-4(3H)-one. GTP + 4 H2O <=> Formate + 2,5-Diamino-6-(5-phospho-D-ribosylamino)pyrimidin-4(3H)-one + 2 Orthophosphate (R00425, EC 3.5.4.25). Catalysed by 3,4-dihydroxy 2-butanone 4-phosphate synthase / GTP cyclohydrolase II: ribBA (SCACP_17920).
(2) 2,5-Diamino-6-(5-phospho-D-ribosylamino)pyrimidin-4(3H)-one <=> 5-Amino-6-(5'-phosphoribosylamino)uracil. 2,5-Diamino-6-(5-phospho-D-ribosylamino)pyrimidin-4(3H)-one + H2O <=> 5-Amino-6-(5'-phosphoribosylamino)uracil + Ammonia (R03459, EC 3.5.4.26). Catalysed by diaminohydroxyphosphoribosylaminopyrimidine deaminase / 5-amino-6-(5-phosphoribosylamino)uracil reductase: ribD (SCACP_17940).
(3) 5-Amino-6-(5'-phosphoribosylamino)uracil <=> 5-Amino-6-(5'-phospho-D-ribitylamino)uracil. 5-Amino-6-(5'-phospho-D-ribitylamino)uracil + NADP+ <=> 5-Amino-6-(5'-phosphoribosylamino)uracil + NADPH + H+ (R03458, EC 1.1.1.193). Catalysed by diaminohydroxyphosphoribosylaminopyrimidine deaminase / 5-amino-6-(5-phosphoribosylamino)uracil reductase: ribD.
(4) 5-Amino-6-(5'-phospho-D-ribitylamino)uracil <=> 5-Amino-6-(1-D-ribitylamino)uracil. Reaction R07280. No gene is listed for this step.
(5) New starting compound: D-Ribulose 5-phosphate <=> L-3,4-Dihydroxybutan-2-one 4-phosphate. D-Ribulose 5-phosphate <=> L-3,4-Dihydroxybutan-2-one 4-phosphate + Formate (R07281, EC 4.1.99.12). Catalysed by 3,4-dihydroxy 2-butanone 4-phosphate synthase: ribB (SCACP_12530); 3,4-dihydroxy 2-butanone 4-phosphate synthase / GTP cyclohydrolase II: ribBA.
(6) 5-Amino-6-(1-D-ribitylamino)uracil + L-3,4-Dihydroxybutan-2-one 4-phosphate <=> 6,7-Dimethyl-8-(D-ribityl)lumazine. 5-Amino-6-(1-D-ribitylamino)uracil + L-3,4-Dihydroxybutan-2-one 4-phosphate <=> 6,7-Dimethyl-8-(D-ribityl)lumazine + 2 H2O + Orthophosphate (R04457, EC 2.5.1.78). Catalysed by 6,7-dimethyl-8-ribityllumazine synthase: ribH (SCACP_17910).
(7) 6,7-Dimethyl-8-(D-ribityl)lumazine <=> Riboflavin. 2 6,7-Dimethyl-8-(D-ribityl)lumazine <=> Riboflavin + 5-Amino-6-(1-D-ribitylamino)uracil (R00066, EC 2.5.1.9). Catalysed by riboflavin synthase: ribE (SCACP_17930).
(8) Riboflavin <=> FMN. ATP + Riboflavin <=> ADP + FMN (R00549, EC 2.7.1.26). Catalysed by riboflavin kinase / FMN adenylyltransferase: ribF (SCACP_16650).
(9) FMN <=> FAD. ATP + FMN <=> Diphosphate + FAD (R00161, EC 2.7.7.2). Catalysed by riboflavin kinase / FMN adenylyltransferase: ribF.

Reaction sequence 14 (genes listed for only part of it):
(1) L-Glutamate <=> L-Glutamyl-tRNA(Glu). tRNA(Glu) + L-Glutamate + ATP <=> L-Glutamyl-tRNA(Glu) + Diphosphate + AMP (R05578, EC 6.1.1.17). Catalysed by glutamyl-tRNA synthetase: gltX_2 (SCACP_33470).
(2) L-Glutamyl-tRNA(Glu) <=> (S)-4-Amino-5-oxopentanoate. L-Glutamyl-tRNA(Glu) + NADPH + H+ <=> (S)-4-Amino-5-oxopentanoate + tRNA(Glu) + NADP+ (R04109, EC 1.2.1.70). Catalysed by glutamyl-tRNA reductase: hemA (SCACP_37910).
(3) (S)-4-Amino-5-oxopentanoate <=> 5-Aminolevulinate. 5-Aminolevulinate <=> (S)-4-Amino-5-oxopentanoate (R02272, EC 5.4.3.8). Catalysed by glutamate-1-semialdehyde 2,1-aminomutase: hemL (SCACP_37870).
(4) 5-Aminolevulinate <=> Porphobilinogen. 2 5-Aminolevulinate <=> Porphobilinogen + 2 H2O (R00036, EC 4.2.1.24). Catalysed by porphobilinogen synthase: hemB (SCACP_37880).
(5) Porphobilinogen <=> Hydroxymethylbilane. 4 Porphobilinogen + H2O <=> Hydroxymethylbilane + 4 Ammonia (R00084, EC 2.5.1.61). Catalysed by hydroxymethylbilane synthase: hemC (SCACP_37900).
(6) Hydroxymethylbilane <=> Uroporphyrinogen III. Hydroxymethylbilane <=> Uroporphyrinogen III + H2O (R03165, EC 4.2.1.75). Catalysed by uroporphyrinogen III methyltransferase / synthase: cysG (SCACP_37890).
(7) Uroporphyrinogen III <=> Coproporphyrinogen III. Uroporphyrinogen III <=> Coproporphyrinogen III + 4 CO2 (R03197, EC 4.1.1.37). Catalysed by uroporphyrinogen decarboxylase: hemE_4 (SCACP_23780), SCACP_28800.
(8) Coproporphyrinogen III <=> Protoporphyrinogen IX. Reaction R03220 or R06895. No gene is listed for this step.
(9) Protoporphyrinogen IX => Protoporphyrin. Reaction R03222 or R09489 or R12605. No gene is listed for this step.
(10) Protoporphyrin <=> Heme. Reaction R00310. No gene is listed for this step.

Reaction sequence 15 (genes listed for only part of it):
(1) L-Glutamyl-tRNA(Glu) <=> (S)-4-Amino-5-oxopentanoate. Reaction R04109 (hemA), as in step 2 of reaction sequence 14.
(2) (S)-4-Amino-5-oxopentanoate <=> 5-Aminolevulinate. Reaction R02272 (hemL), as in step 3 of reaction sequence 14.
(3) 5-Aminolevulinate <=> Porphobilinogen. Reaction R00036 (hemB), as in step 4 of reaction sequence 14.
(4) Porphobilinogen <=> Hydroxymethylbilane. Reaction R00084 (hemC), as in step 5 of reaction sequence 14.
(5) Hydroxymethylbilane <=> Uroporphyrinogen III. Reaction R03165 (cysG), as in step 6 of reaction sequence 14.
(6) Uroporphyrinogen III <=> Precorrin 2. 2 S-Adenosyl-L-methionine + Uroporphyrinogen III <=> 2 S-Adenosyl-L-homocysteine + Precorrin 2 (R03194, EC 2.1.1.107). Catalysed by uroporphyrinogen III methyltransferase / synthase: cysG.
(7) Precorrin 2 <=> Sirohydrochlorin. Precorrin 2 + NAD+ <=> Sirohydrochlorin + NADH + H+ (R03947, EC 1.3.1.76). Catalysed by precorrin-2 dehydrogenase: sirC (SCACP_37920).
(8) Sirohydrochlorin <=> Siroheme. Reaction R02864. No gene is listed for this step.

Reaction sequence 16 (genes listed for only part of it):
(1) Ammonia <=> L-Glutamine. ATP + L-Glutamate + Ammonia <=> ADP + Orthophosphate + L-Glutamine (R00253, EC 6.3.1.2). Catalysed by glutamine synthetase: SCACP_20480.
(2) L-Glutamine <=> Carbamoyl phosphate. 2 ATP + L-Glutamine + HCO3- + H2O <=> 2 ADP + Orthophosphate + L-Glutamate + Carbamoyl phosphate (R00575, EC 6.3.5.5). Catalysed by carbamoyl-phosphate synthase large subunit: carB (SCACP_22020); carbamoyl-phosphate synthase small subunit: carA_5 (SCACP_22030).
(3) Carbamoyl phosphate <=> L-Citrulline. Carbamoyl phosphate + L-Ornithine <=> Orthophosphate + L-Citrulline (R01398, EC 2.1.3.3). Catalysed by ornithine carbamoyltransferase: argF (SCACP_04730).
(4) L-Citrulline <=> N-(L-Arginino)succinate. ATP + L-Citrulline + L-Aspartate <=> AMP + Diphosphate + N-(L-Arginino)succinate (R01954, EC 6.3.4.5). Catalysed by argininosuccinate synthase: argG (SCACP_04740).
(5) N-(L-Arginino)succinate <=> L-Arginine. N-(L-Arginino)succinate <=> Fumarate + L-Arginine (R01086, EC 4.3.2.1). Catalysed by argininosuccinate lyase: argH (SCACP_04750).
(6) L-Arginine <=> CO2 + Ammonia. Reaction R13308. No gene is listed for this step.

Reaction sequence 17 (genes listed for only part of it):
(1) L-Valine <=> 3-Methyl-2-oxobutanoic acid. Reaction R01214 (ilvK, ilvE), as in step 5 of reaction sequence 1.
(2) 3-Methyl-2-oxobutanoic acid <=> 2-Dehydropantoate. 5,10-Methylenetetrahydrofolate + 3-Methyl-2-oxobutanoic acid + H2O <=> Tetrahydrofolate + 2-Dehydropantoate (R01226, EC 2.1.2.11). Catalysed by 3-methyl-2-oxobutanoate hydroxymethyltransferase: panB_1 (SCACP_01240), panB_2 (SCACP_08920), panB_3 (SCACP_11390).
(3) 2-Dehydropantoate <=> (R)-Pantoate. Reaction R02472. No gene is listed for this step.
(4) New starting compound: L-Aspartate <=> beta-Alanine. L-Aspartate <=> beta-Alanine + CO2 (R00489, EC 4.1.1.11). Catalysed by aspartate 1-decarboxylase: panD (SCACP_03550).
(5) (R)-Pantoate + beta-Alanine <=> Pantothenate. ATP + (R)-Pantoate + beta-Alanine <=> AMP + Diphosphate + Pantothenate (R02473, EC 6.3.2.1). Catalysed by pantoate--beta-alanine ligase: panC (SCACP_03540).

Reaction sequence 18:
(1) Chorismate <=> Prephenate (R01715, EC 5.4.99.5). Catalysed by chorismate mutase: aroH (SCACP_14300); chorismate mutase: SCACP_18640.
(2) Prephenate <=> Phenylpyruvate. Prephenate <=> Phenylpyruvate + H2O + CO2 (R01373, EC 4.2.1.51). Catalysed by prephenate dehydratase: pheA (SCACP_22520).
(3) Phenylpyruvate <=> L-Phenylalanine. L-Phenylalanine + 2-Oxoglutarate <=> Phenylpyruvate + L-Glutamate (R00694, EC 2.6.1.9). Catalysed by histidinol-phosphate aminotransferase: hisC_2, hisC_4.

Reaction sequence 19 (genes listed for only part of it):
(1) D-Glucose 1-phosphate <=> ADP-glucose. ATP + D-Glucose 1-phosphate <=> Diphosphate + ADP-glucose (R00948, EC 2.7.7.27). Catalysed by glucose-1-phosphate adenylyltransferase: glgC_1 (SCACP_01540), glgC_2 (SCACP_01560), glgD (SCACP_01570).
(2) ADP-glucose <=> Amylose. ADP-glucose + Amylose <=> ADP + Amylose (R02421, EC 2.4.1.21). Catalysed by starch synthase: glgA_1 (SCACP_01580), glgA_2 (SCACP_33390).
(3) Amylose <=> Starch (R02110, EC 2.4.1.18). Catalysed by 1,4-alpha-glucan branching enzyme: glgB (SCACP_01550).
(4) Starch <=> Maltodextrin. Reaction R11261. No gene is listed for this step.
(5) Maltodextrin <=> 1-alpha-D-[(1->4)-alpha-D-Glucosyl](n-1)-alpha-D-glucopyranoside. Reaction R01824. No gene is listed for this step.
(6) 1-alpha-D-[(1->4)-alpha-D-Glucosyl](n-1)-alpha-D-glucopyranoside <=> alpha,alpha-Trehalose. Reaction R11256. No gene is listed for this step.

Further reactions:
- Acetyl-CoA <=> Acetoacetyl-CoA. 2 Acetyl-CoA <=> CoA + Acetoacetyl-CoA (R00238, EC 2.3.1.9). Catalysed by acetyl-CoA C-acetyltransferase: thlA_1 (SCACP_00250), thlA_2 (SCACP_00440), thlA_3 (SCACP_00630), thlA_4 (SCACP_05090), thlA_5 (SCACP_29660), thlA_6 (SCACP_35560).
- trans-Anhydromevalonate 5-phosphate <=> Isopentenyl phosphate. trans-Anhydromevalonate 5-phosphate <=> Isopentenyl phosphate + CO2 (R12895, EC 4.1.1.126). Catalysed by flavin prenyltransferase: shdB (SCACP_36380).
- (1R,6R)-6-Hydroxy-2-succinylcyclohexa-2,4-diene-1-carboxylate <=> 2-Succinylbenzoate. 2-Succinylbenzoate + H2O <=> (1R,6R)-6-Hydroxy-2-succinylcyclohexa-2,4-diene-1-carboxylate (R04031, EC 4.2.1.113). Catalysed by o-succinylbenzoate synthase: menC (SCACP_01280).
- 1,4-Dihydroxy-2-naphthoyl-CoA <=> 1,4-Dihydroxy-2-naphthoate. 1,4-Dihydroxy-2-naphthoyl-CoA + H2O <=> 1,4-Dihydroxy-2-naphthoate + CoA (R07262, EC 3.1.2.28). Catalysed by 1,4-dihydroxy-2-naphthoyl-CoA hydrolase: SCACP_05690.
- 2-Phosphoglycolate <=> Glycolate. 2-Phosphoglycolate + H2O <=> Glycolate + Orthophosphate (R01334, EC 3.1.3.18). Catalysed by phosphoglycolate phosphatase: SCACP_34830.
- Glyoxylate + L-Glutamate <=> 2-Oxoglutarate + Glycine. Glycine + 2-Oxoglutarate <=> Glyoxylate + L-Glutamate (R00372, EC 2.6.1.-). Catalysed by 2-aminoadipate transaminase: hisC_1 (SCACP_10610).
- Glycine <=> L-Serine. 5,10-Methylenetetrahydrofolate + Glycine + H2O <=> Tetrahydrofolate + L-Serine (R00945, EC 2.1.2.1). Catalysed by glycine hydroxymethyltransferase: glyA (SCACP_33140).
- Hydroxypyruvate <=> D-Glycerate. D-Glycerate + NAD+ <=> Hydroxypyruvate + NADH + H+ (R01388, EC 1.1.1.26). Catalysed by glyoxylate reductase: ghrB (SCACP_22470).
- Glycine <=> Ammonia. Glycine + Tetrahydrofolate + NAD+ <=> 5,10-Methylenetetrahydrofolate + Ammonia + CO2 + NADH + H+ (R01221, EC 1.4.1.27). Catalysed by glycine cleavage system P protein (glycine dehydrogenase) subunit 1: gcvPA (SCACP_38810); glycine cleavage system P protein (glycine dehydrogenase) subunit 2: gcvPB (SCACP_38800); dihydrolipoyl dehydrogenase: sthA (SCACP_09160), pdhD (SCACP_24360), lpd (SCACP_38760); glycine cleavage system T protein (aminomethyltransferase): gcvT (SCACP_38830); glycine cleavage system H protein: gcvH (SCACP_38820).
- 4-Hydroxybenzoate + all-trans-Polyprenyl diphosphate <=> 4-Hydroxy-3-polyprenylbenzoate. all-trans-Polyprenyl diphosphate + 4-Hydroxybenzoate <=> 4-Hydroxy-3-polyprenylbenzoate + Diphosphate (R05000, EC 2.5.1.39). Catalysed by 4-hydroxybenzoate polyprenyltransferase: ubiA (SCACP_12750).
- 4-Hydroxy-3-polyprenylbenzoate <=> 2-Polyprenylphenol. 2-Polyprenylphenol + CO2 <=> 4-Hydroxy-3-polyprenylbenzoate (R04985, EC 4.1.1.98). Catalysed by 4-hydroxy-3-polyprenylbenzoate decarboxylase: ubiD (SCACP_12740); flavin prenyltransferase: shdB.

This pathway is Biosynthesis of secondary metabolites - Sporomusa carbonis.
KEGG pathway scao01110
Class: Pathway map
